Path2Models BMID000000142307: N-Glycan biosynthesis
Organism: Bacillus licheniformis (strain DSM 13 / ATCC 14580)
1 reaction and 1 gene.
The model assigns no subsystems; reactions are grouped by the KEGG pathway of their KEGG reaction, so a group may be only a fragment of its pathway. Arrows are two-way because the pipeline did not curate directions.

- H(+) + GDP-alpha-D-mannose + Dolichyl phosphate <-> Dolichyl phosphate D-mannose + GDP(2-) in the intracellular. GDPmannose:dolichyl-phosphate O-beta-D-mannosyltransferase (EC 2.4.1.83), encoded by BLi04189.